EMBL GEMs Kurthia massiliensis JC30T: Fatty Acid Degradation
Organism: Kurthia massiliensis JC30T
3 reactions and 8 genes.
The model file names no subsystems; reactions are grouped by the subsystem or pathway that their identifiers have in BiGG, VMH, KEGG or MetaCyc, so a group may be only a fragment of its pathway.

1. Acyl-CoA dehydrogenase (butanoyl-CoA) (ACOAD1), EC 1.3.99.2
   Crotonoyl-CoA + H+ + NADH => Butanoyl-CoA + NAD+  (cytosol)
   Genes: WP_010287105.1 or WP_010287563.1 or WP_010289503.1 or WP_010290158.1 or WP_010290964.1

2. Acyl-CoA dehydrogenase (hexanoyl-CoA) (ACOAD2), EC 1.3.1.44
   H+ + Trans-Hex-2-enoyl-CoA + NADH => Hexanoyl-CoA (n-C6:0CoA) + NAD+  (cytosol)
   Genes: WP_010287105.1 or WP_010287563.1

3. Fatty acid  CoA ligase  tetradecanoate (FACOAL140)
   ATP + CoA + Tetradecanoate (n-C14:0) => AMP + Diphosphate + Tetradecanoyl-CoA (n-C14:0CoA)  (cytosol)
   Genes: WP_010287782.1 or WP_010288210.1 or WP_010289504.1